Lipopolysaccharide biosynthesis in Pseudomonas aeruginosa UCBPP-PA14
Subsystem of Pseudomonas aeruginosa UCBPP-PA14 MUC5AC (ccomee/python-file), a genome-scale metabolic model of Pseudomonas aeruginosa UCBPP-PA14. It holds 27 reactions and 22 genes.

1. UTP-glucose-1-phosphate uridylyltransferase (irreversible), EC 2.7.7.9
   UTP + Glucose-1-phosphate => PPi + UDP-glucose  (cytosol)
   Genes: galU [PA14_38350]
   Note: *PY 04/24/14 Added for LPS antigen B-band synthesis (virulence factor). Taken from SEED master list. Gene is also known as galU.

2. alpha 1,3-glucosyltransferase
   3 UDP-glucose + Pseudomonas aeruginosa LPS core precursor 3 + KDO2-lipidA => 3 UDP + Pseudomonas aeruginosa LPS core precursor 4 + KDO2-lipidA  (cytosol)
   Genes: waaG [PA14_66230]
   Note: *PY 04/23/14 Added for LPS antigen B-band synthesis (virulence factor). Taken from SEED master list, which was converted from iMO1056.

3. L-rhamnotransferase
   2 dTDP-rhamnose + Pseudomonas aeruginosa LPS core precursor 4 + KDO2-lipidA + 2 H+ => 2 dTDP + Pseudomonas aeruginosa LPS core precursor 5 + KDO2-lipidA  (cytosol)
   Note: *PY 04/23/14 Added for LPS antigen B-band synthesis (virulence factor). Taken from SEED master list, which was converted from iMO1056.

4. b-D-glucosyltransferase
   UDP-glucose + Pseudomonas aeruginosa LPS core precursor 5 + KDO2-lipidA => UDP + Pseudomonas aeruginosa LPS core precursor 6 + KDO2-lipidA  (cytosol)
   Genes: waaG [PA14_66230]
   Note: *PY 04/23/14 Added for LPS antigen B-band synthesis (virulence factor). Taken from SEED master list, which was converted from iMO1056.

5. Pseudomonas aeruginosa LPS lumped 2,4,and 6 heptokinases
   3 ATP + Pseudomonas aeruginosa LPS core precursor 6 + KDO2-lipidA => 3 ADP + 3 H+ + Pseudomonas aeruginosa LPS core precursor 7 + KDO2-lipidA  (cytosol)
   Genes: waaP [PA14_66220] and waaX [PA14_66210]
   Note: *PY 04/23/14 Added for LPS antigen B-band synthesis (virulence factor). Taken from SEED master list, which was converted from iMO1056.

6. Pseudomonas aeruginosa LPS lumped L-ala and CONH2 addition reaction
   L-Alanine + Carbamoylphosphate + Pseudomonas aeruginosa LPS core precursor 7 + KDO2-lipidA => H2O + Phosphate + Pseudomonas aeruginosa LPS core + KDO2-lipidA  (cytosol)
   Note: *PY 04/23/14 Added for LPS antigen B-band synthesis (virulence factor). Taken from SEED master list, which was converted from iMO1056.

7. acyl-[acyl-carrier-protein]-UDP-N-acetylglucosamine O-acyltransferase
   UDP-N-acetylglucosamine + (R)-3-Hydroxydecanoyl-[acyl-carrier protein] => ACP + UDP-3-O-(3OH-C10:0)-N-acetylglucosamine  (cytosol)
   Genes: lpxA [PA14_17210]

8. UDP-3-0-acyl N-acetylglucosamine deacetylase
   H2O + UDP-3-O-(3OH-C10:0)-N-acetylglucosamine => Acetate + UDP-3-O-(3OH-C10:0)-D-glucosamine  (cytosol)
   Genes: lpxC [PA14_57260]

9. Pseudomonas UDP-3-O-(acyl)glucosamine acyltransferase
   D-3-Hydroxydodecanoyl-[acp] + UDP-3-O-(3OH-C10:0)-D-glucosamine => H+ + ACP + UDP-2-NH-(3OH-C12:0),3-O-(3OH-C10:0)glucosamine  (cytosol)
   Genes: lpxD [PA14_17180]

10. UDP-diacyl-GlcN pyrophosphatase
   H2O + UDP-2-NH-(3OH-C12:0),3-O-(3OH-C10:0)glucosamine => 2 H+ + UMP + Pseudomonas aeruginosa Lipid X  (cytosol)
   Genes: PA14_41400
   Note: *JAB 02/21/14 - added to enable lipid-A synthesis

11. pseudomonas Lipid A disaccaride synthase, EC 2.4.1.182
   Pseudomonas aeruginosa Lipid X + UDP-2-NH-(3OH-C12:0),3-O-(3OH-C10:0)glucosamine => UDP + Pseudomonas Lipid A Disaccharide  (cytosol)
   Genes: lpxB [PA14_17220]

12. Pseudomonas Tetraacyldisaccharide 4'kinase
   ATP + Pseudomonas Lipid A Disaccharide => ADP + H+ + Pseudomonas aeruginosa Lipid A precursor  (cytosol)
   Genes: lpxK [PA14_25510]

13. Pseudomonas lipid A reaction 2
   2 Dodecanoyl-ACP + Pseudomonas aeruginosa Lipid A precursor => 2 ACP + Pseudomonas aeruginosa Lipid A  (cytosol)
   Genes: htrB [PA14_22050]

14. 3-deoxy-D-manno-octulosonic acid transferase
   CMP-KDO + Pseudomonas aeruginosa Lipid A => CMP + H+ + Pseudomonas aeruginosa KDO-lipidA  (cytosol)
   Genes: waaA [PA14_65960]

15. 3-deoxy-D-manno-octulosonic acid transferase
   CMP-KDO + Pseudomonas aeruginosa KDO-lipidA => CMP + H+ + Pseudomonas aeruginosa KDO2-lipidA  (cytosol)
   Genes: waaA [PA14_65960]

16. heptosyltransferase I
   ADP-L-glycero-D-manno-heptose + Pseudomonas aeruginosa KDO2-lipidA => ADP + Pseudomonas aeruginosa LPS core precursor 1 + KDO2-lipidA  (cytosol)
   Genes: waaC [PA14_66240]
   Note: *PY 04/23/14 Added for LPS antigen B-band synthesis (virulence factor). Was not translated into SEED from iMO1056 probably because there were syntax problems regarding adphep-D,D and adphep-D,L in the original iMO1056 model. The comma in the metabolite name messed things up.

17. heptosyltransferase II
   ADP-L-glycero-D-manno-heptose + Pseudomonas aeruginosa LPS core precursor 1 + KDO2-lipidA => ADP + Pseudomonas aeruginosa LPS core precursor 2 + KDO2-lipidA  (cytosol)
   Genes: waaF [PA14_66250]
   Note: *PY 04/23/14 Added for LPS antigen B-band synthesis (virulence factor). Was not translated into SEED from iMO1056 probably because there were syntax problems regarding adphep-D,D and adphep-D,L in the original iMO1056 model. The comma in the metabolite name messed things up.

18. alpha 1,3-glucosyltransferase
   UDP-galactose + Pseudomonas aeruginosa LPS core precursor 2 + KDO2-lipidA => UDP + Pseudomonas aeruginosa LPS core precursor 3 + KDO2-lipidA  (cytosol)
   Genes: waaG [PA14_66230]
   Note: *PY 04/23/14 Added for LPS antigen B-band synthesis (virulence factor). Taken from SEED master list, which was converted from iMO1056.

19. sedoheptulose 7-phosphate isomerase, EC 5.-.-.-
   Sedoheptulose7-phosphate => D-Glycero-D-manno-heptose7-phosphate  (cytosol)
   Genes: PA14_57500

20. D-glycero-D-manno-heptose 7-phosphate kinase, EC 2.7.-.-, 2.7.1.-
   ATP + D-Glycero-D-manno-heptose7-phosphate => ADP + D-Glycero-D-manno-heptose1-7-bisphosphate  (cytosol)
   Genes: rfaE [PA14_66060]

21. D-glycero-D-manno-heptose 1,7-bisphosphate phosphatase, EC 3.1.-.-
   H2O + D-Glycero-D-manno-heptose1-7-bisphosphate => Phosphate + H+ + D-Glycero-D-manno-heptose1-phosphate  (cytosol)
   Genes: PA14_00070

22. D-glycero-D-manno-hepose 1-phosphate adenyltransferase, EC 2.7.-.-, 2.7.7.-
   ATP + D-Glycero-D-manno-heptose1-phosphate => PPi + ADP-D-glycero-D-manno-heptose  (cytosol)
   Genes: rfaE [PA14_66060]

23. ADP-D-glycero-D-manno-heptose epimerase, EC 5.1.3.20
   ADP-D-glycero-D-manno-heptose => ADP-L-glycero-D-manno-heptose  (cytosol)
   Genes: rfaD [PA14_20890]

24. Arabinose-5-phosphate isomerase, EC 5.3.1.13
   D-Ribulose5-phosphate => D-Arabinose5-phosphate  (cytosol)
   Genes: yrbH [PA14_57890]

25. 3-deoxy -D-manno-octulosonic -acid 8-phosphate synthase, EC 2.5.1.55, 4.1.2.16
   H2O + Phosphoenolpyruvate + D-Arabinose5-phosphate => Phosphate + H+ + 3-Deoxy-D-manno-octulosonate8-phosphate  (cytosol)
   Genes: kdsA [PA14_17310]
   Note: *JAB 01/31/14 - switched reaction directionality syntax, function still matches SEED/MetaCyc

26. 3-deoxy-manno-octulosonate-8-phosphatase, EC 3.1.3.45
   H2O + 3-Deoxy-D-manno-octulosonate8-phosphate => Phosphate + H+ + KDO  (cytosol)
   Genes: PA14_57900

27. 3-deoxy-manno-octulosonate cytidylyltransferase, EC 2.7.7.38
   CTP + KDO => PPi + CMP-KDO + H+  (cytosol)
   Genes: kdsB [PA14_25530]

Genes: waaP, waaX, PA14_00070, PA14_41400, galU, kdsB, lpxK, htrB, rfaD, kdsA, lpxB, lpxA, lpxD, lpxC, PA14_57500, yrbH, PA14_57900, waaA, rfaE, waaG, waaC, waaF